Murein Biosynthesis in an organism or community that the file does not name
Subsystem of NT5044 (franciscozorrilla/melanie_screen_GEMs), a genome-scale metabolic model of an organism or community that the file does not name. It holds 9 reactions and 4 genes.
The model file names no subsystems; reactions are grouped by the subsystem or pathway that their identifiers have in BiGG, VMH, KEGG or MetaCyc, so a group may be only a fragment of its pathway.

reaction | equation | compartment | EC | gene rule | PMID
Murein D,D-carboxypeptidase (murein5p3p) (periplasm) | H2O + Two linked disacharide pentapeptide and tripeptide murein units (uncrosslinked, middle of chain) => D-Alanine + Two linked disacharide tetrapeptide and tripeptide murein units (uncrosslinked, middle of chain) | periplasm | 3.4.16.4 | NC_017867_1_473 | -
Murein L,D-carboxypeptidase (murein4p3p) (periplasm) | H2O + Two linked disacharide tetrapeptide and tripeptide murein units (uncrosslinked, middle of chain) => D-Alanine + Two linked disacharide tripeptide murein units (uncrosslinked, middle of chain) | periplasm | 3.4.17.13 | - | -
Murein polymerizing transglycosylase | 2 Undecaprenyl-diphospho-N-acetylmuramoyl-(N-acetylglucosamine)-L-ala-D-glu-meso-2,6-diaminopimeloyl-D-ala-D-ala [cytosol] => 2 H+ [cytosol] + 2 Undecaprenyl diphosphate [cytosol] + Two linked disacharide pentapeptide murein units (uncrosslinked, middle of chain) [periplasm] | several | - | NC_017867_1_1162 or NC_017867_1_209 | -
Murein crosslinking transpeptidase 1A:(A2pm->D-ala) (periplasm) | Two linked disacharide pentapeptide murein units (uncrosslinked, middle of chain) => D-Alanine + Two disacharide linked murein units, pentapeptide crosslinked tetrapeptide (A2pm->D-ala) (middle of chain) | periplasm | - | NC_017867_1_79 | -
Murein D,D-carboxypeptidase (murein5px4p) (periplasm) | H2O + Two disacharide linked murein units, pentapeptide crosslinked tetrapeptide (A2pm->D-ala) (middle of chain) => D-Alanine + Two disacharide linked murein units, tetrapeptide corsslinked tetrapeptide (A2pm->D-ala) (middle of chain) | periplasm | 3.4.16.4 | NC_017867_1_473 | -
Murein L,D-carboxypeptidase (murein5px4p) (periplasm) | H2O + Two disacharide linked murein units, pentapeptide crosslinked tetrapeptide (A2pm->D-ala) (middle of chain) => D-Alanyl-D-alanine + Two disacharide linked murein units, tripeptide crosslinked tetrapeptide (A2pm->D-ala) (middle of chain) | periplasm | 3.4.17.13 | - | -
Murein crosslinking transpeptidase 1B:(A2pm->A2pm) (periplasm) | Two linked disacharide pentapeptide murein units (uncrosslinked, middle of chain) => D-Alanyl-D-alanine + Two disacharide linked murein units, pentapeptide corsslinked tripeptide (A2pm->A2pm) (middle of chain) | periplasm | - | NC_017867_1_79 | -
Murein D,D-carboxypeptidase (murein5p5p) (periplasm) | H2O + Two linked disacharide pentapeptide murein units (uncrosslinked, middle of chain) => D-Alanine + Two linked disacharide pentapeptide and tetrapeptide murein units (uncrosslinked, middle of chain) | periplasm | 3.4.16.4 | NC_017867_1_473 | -
Murein D,D-carboxypeptidase (murein5p4p) (periplasm) | H2O + Two linked disacharide pentapeptide and tetrapeptide murein units (uncrosslinked, middle of chain) => D-Alanine + Two linked disacharide tetrapeptide murein units (uncrosslinked, middle of chain) | periplasm | 3.4.16.4 | NC_017867_1_473 | -